Path2Models BMID000000140700: Butanoate metabolism
Organism: Burkholderia pseudomallei (strain K96243)
31 reactions and 76 genes.
The model assigns no subsystems; reactions are grouped by the KEGG pathway of their KEGG reaction, so a group may be only a fragment of its pathway. Arrows are two-way because the pipeline did not curate directions.

reaction | equation | compartment | EC | gene rule | PMID
MNXR6261_i: (R)-3-((R)-3-Hydroxybutanoyloxy)-butanoate hydroxybutanoylhydrolase | H2O + (R)-3-[(R)-3-hydroxybutanoyloxy]butanoate <=> H(+) + 2 (R)-3-hydroxybutanoate | intracellular | 3.1.1.22 | BPSL2716 | -
MNXR943_i: (R)-3-Hydroxybutanoate:NAD+ oxidoreductase | (R)-3-hydroxybutanoate + NAD(+) <=> H(+) + NADH(2-) + acetoacetate | intracellular | 1.1.1.30 | BPSS0017 or BPSS0354 or MetaCyc_GJNI_3547_MONOMER or MetaCyc_GJNI_3894_MONOMER | -
MNXR2984_i: (S)-3-hydroxy-3-methylglutaryl-CoA acetoacetate-lyase (acetyl-CoA-forming) | acetoacetate + acetyl-CoA(4-) <=> (3S)-3-hydroxy-3-methylglutaryl-CoA(5-) | intracellular | 4.1.3.4 | BPSL0333 or MetaCyc_GJNI_341_MONOMER | -
MNXR3946_i: succinyl-CoA:acetoacetate CoA-transferase | acetoacetate + succinyl-CoA(5-) <=> acetoacetyl-CoA(4-) + succinate(2-) | intracellular | 2.8.3.5 | BPSL1954 or BPSL1955 | -
MNXR2899_i: (S)-3-Hydroxybutanoyl-CoA:NAD+ oxidoreductase | H(+) + NADH(2-) + acetoacetyl-CoA(4-) <=> (S)-3-hydroxybutanoyl-CoA(4-) + NAD(+) | intracellular | 1.1.1.157, 1.1.1.211, 1.1.1.35 | BPSL0063 or BPSL0649 or BPSL1424 or BPSS0568 | -
MNXR1863_i: (S)-3-Hydroxybutanoyl-CoA hydro-lyase | H2O + crotonoyl-CoA(4-) <=> (S)-3-hydroxybutanoyl-CoA(4-) | intracellular | 4.2.1.-, 4.2.1.116, 4.2.1.17, 4.2.1.55 | BPSL0063 or BPSL0391 or BPSL3040 or MetaCyc_GJNI_4172_MONOMER or MetaCyc_GJNI_4262_MONOMER or MetaCyc_GJNI_5531_MONOMER or MetaCyc_GJNI_5610_MONOMER or MetaCyc_GJNI_426_MONOMER | -
MNXR6494_i: (S)-3-Hydroxybutanoyl-CoA 3-epimerase | (R)-3-hydroxybutanoyl-CoA(4-) <=> (S)-3-hydroxybutanoyl-CoA(4-) | intracellular | 5.1.2.3 | BPSL0063 | -
MNXR5688_i: (S)-3-Hydroxybutanoyl-CoA:NADP+ oxidoreductase | H(+) + acetoacetyl-CoA(4-) + NADPH <=> (S)-3-hydroxybutanoyl-CoA(4-) + NADP(+) | intracellular | 1.1.1.157, 1.1.1.35 | BPSS0568 or BPSL0063 or BPSL0649 or BPSL1424 | -
MNXR4910_i: Succinate-semialdehyde:NADP+ oxidoreductase | 2 H(+) + succinate(2-) + NADPH <=> 4-oxobutanoate + H2O + NADP(+) | intracellular | 1.2.1.16, 1.2.1.79 | BPSL1654 or BPSS0280 or MetaCyc_GJNI_3814_MONOMER or MetaCyc_GJNI_1688_MONOMER | -
MNXR11014_i: (R)-3-Hydroxybutanoyl-CoA:NADP+ oxidoreductase | H(+) + acetoacetyl-CoA(4-) + NADPH <=> (R)-3-hydroxybutanoyl-CoA(4-) + NADP(+) | intracellular | 1.1.1.36 | BPSL1536 or BPSS1916 | -
MNXR36007_i: R04254 | CoA + poly(3-hydroxybutyrate) <=> (R)-3-hydroxybutanoyl-CoA(4-) | intracellular | 2.3.1.- | BPSL1534 or BPSS1954 | -
MNXR154_i: (3R)-3-Hydroxybutanoyl-CoA hydro-lyase | H2O + crotonoyl-CoA(4-) <=> (R)-3-hydroxybutanoyl-CoA(4-) | intracellular | 1.1.1.36, 4.2.1.55 | MetaCyc_GJNI_4171_MONOMER | -
MNXR5472_i: R03545 | H(+) + butanal + NADPH <=> butan-1-ol + NADP(+) | intracellular | 1.1.1.- | BPSL0215 or BPSL2493 or BPSL3253 or BPSS0259 | -
MNXR15352_i: R03544 | H(+) + NADH(2-) + butanal <=> butan-1-ol + NAD(+) | intracellular | 1.1.1.- | BPSL0215 or BPSL2493 or BPSL3253 or BPSS0259 | -
MNXR4909_i: Succinate-semialdehyde:NAD+ oxidoreductase | 2 H(+) + NADH(2-) + succinate(2-) <=> 4-oxobutanoate + H2O + NAD(+) | intracellular | 1.2.1.16, 1.2.1.24 | BPSL1654 or BPSS0280 | -
MNXR5495_i: 4-Hydroxybutanoate:NAD+ oxidoreductase | H(+) + NADH(2-) + 4-oxobutanoate <=> 4-hydroxybutyrate + NAD(+) | intracellular | 1.1.1.61 | BPSL2002 or BPSS1420 | -
MNXR16028_i: acetyl-CoA: 4-hydroxybutanoate CoA transferase | acetyl-CoA(4-) + 4-hydroxybutyrate <=> 4-hydroxybutyryl-CoA(4-) + acetate | intracellular | 2.8.3.- | MetaCyc_GJNI_5207_MONOMER | -
MNXR980_i: Butanoyl-CoA:acetate CoA-transferase | acetyl-CoA(4-) + butyrate <=> butanoyl-CoA + acetate | intracellular | 2.8.3.8 | MetaCyc_GJNI_5207_MONOMER | -
MNXR54960_i: Butanoyl-CoA:oxygen 2-oxidoreductase | H(+) + crotonoyl-CoA(4-) + FADH2 <=> H(+) + butanoyl-CoA + FAD | intracellular | 1.3.3.6, 1.3.8.1, 1.3.8.7, 1.3.99.-, 1.3.99.2, 1.3.99.3 | BPSL0061 or BPSL0483 or BPSL0614 or BPSL1234 or BPSL2329 or BPSL2498 or BPSS2029 | -
MNXR5687_i: butanal:NAD+ oxidoreductase (CoA-acylating) | H(+) + NADH(2-) + butanoyl-CoA <=> butanal + CoA + NAD(+) | intracellular | 1.2.1.10, 1.2.1.57 | BPSS1808 | -
MNXR3382_i: (R)-Malate:NAD+ oxidoreductase (decarboxylating) | (R)-malate(2-) + NAD(+) <=> NADH(2-) + CO(2) + pyruvate | intracellular | 1.1.1.83 | BPSS0011 | -
MNXR392_i: pyruvate:pyruvate acetaldehydetransferase (decarboxylating) | H(+) + 2 pyruvate <=> CO(2) + 2-acetyllactate | intracellular | 2.2.1.6, 4.1.3.18 | BPSL1196 or BPSL1197 or BPSL3366 or BPSS0414 or BPSS1879 or MetaCyc_GJNI_3962_MONOMER or MetaCyc_GJNI_5455_MONOMER or MetaCyc_GJNI_1215_MONOMER or MetaCyc_GJNI_1216_MONOMER or MetaCyc_GJNI_3466_MONOMER | -
MNXR56605_i: pyruvate:ferredoxin 2-oxidoreductase (CoA-acetylating) | H(+) + CO(2) + reduced ferredoxin + acetyl-CoA(4-) <=> CoA + oxidized ferredoxin + pyruvate | intracellular | 1.2.7.-, 1.2.7.1 | BPSL1907 or BPSL2299 or BPSL2300 or BPSL2301 or BPSS1711 or BPSS2270 | -
MNXR22781_i: 4-aminobutyrate transaminase (pyruvate dependent) | 4-oxobutanoate + L-alanine zwitterion <=> 4-aminobutanoate + pyruvate | intracellular | 2.6.1.-, 2.6.1.96 | BPSS0281 | -
MNXR30569_i: 4-aminobutanoate:2-oxoglutarate aminotransferase | 4-oxobutanoate + L-glutamate <=> 4-aminobutanoate + 2-oxoglutarate | intracellular | 2.6.1.19 | BPSS0281 or MetaCyc_GJNI_3815_MONOMER | -
MNXR4175_i: Acetyl-CoA:formate C-acetyltransferase | CoA + pyruvate <=> acetyl-CoA(4-) + formate | intracellular | 1.97.1.4, 2.3.1.54 | BPSL1907 or BPSL2299 or BPSL2300 or BPSL2301 or BPSS1711 or BPSS2270 | -
MNXR341_i: Acetyl-CoA:acetyl-CoA C-acetyltransferase | CoA + acetoacetyl-CoA(4-) <=> 2 acetyl-CoA(4-) | intracellular | 2.3.1.16, 2.3.1.9 | BPSL0062 or BPSL0371 or BPSL1426 or BPSL1535 or BPSL1540 | -
MNXR8533_i: Glutaconyl-1-CoA carboxy-lyase | H(+) + trans-glutaconyl-CoA <=> CO(2) + crotonoyl-CoA(4-) | intracellular | 1.3.8.6, 4.1.1.70 | MetaCyc_GJNI_2820_MONOMER | -
MNXR410_i: Butanoyl-CoA:(acceptor) 2,3-oxidoreductase | H(+) + NADH(2-) + crotonoyl-CoA(4-) <=> butanoyl-CoA + NAD(+) | intracellular | 1.3.1.44, 1.3.8.1, 1.3.99.2 | BPSL0061 or BPSL0483 or BPSL0614 or BPSL1234 or BPSL2329 or BPSL2498 or BPSS2029 | -
MNXR35686_i: Succinate:ubiquinone oxidoreductase | succinate(2-) + Ubiquinone <=> Ubiquinol + fumarate(2-) | intracellular | 1.3.5.1 | BPSS1717 or BPSS1718 or BPSS1719 or BPSS1720 or BPSS2262 | -
MNXR36153_i: R05118 | (R)-3-[(R)-3-hydroxybutanoyloxy]butanoate + Poly[(R)-3-hydroxybutanoate]x <=> H2O + poly(3-hydroxybutyrate) | intracellular | 3.1.1.75 | BPSL1106 or BPSL2073 | -